Pathway: Protein export - Salmonella enterica subsp. enterica serovar Gallinarum 287/91
KEGG pathway seg03060
Organism: Salmonella enterica subsp. enterica serovar Gallinarum 287/91 (Prokaryotes > Bacteria > Enterobacteria > Salmonella)
Genes are placed on KEGG's reference pathway by orthology. The organism may not use every step.
Class: Genetic Information Processing > Folding, sorting and degradation

The protein export is the active transport of proteins from the cytoplasm to the exterior of the cell, or to the periplasmic compartment in Gram-negative bacteria. The sec dependent pathway is the general protein export system that transports newly synthesized proteins into or across the cell membrane. The translocation channel is formed from a conserved trimeric membrane protein complex, called the Sec61/SecY complex. The twin-arginine translocation (Tat) pathway is another protein transport system that transports folded proteins in bacteria, archaea, and chloroplasts. Many Tat systems comprise three functionally different membrane proteins, TatA, TatB, and TatC, but TatA and TatE seem to have overlapping functions, with TatA having by far the more important role.

## Genes
secY (SG4019): preprotein translocase subunit [K03076]
secE (SG3460): preprotein translocase SecE subunit [K03073]
secG (SG3183): protein-export membrane protein [K03075]
secD (SG0419): protein-export membrane protein SecD [K03072]
secF (SG0420): protein-export membrane protein SecF [K03074]
yajC (SG0418): putative membrane protein [K03210]
yidC (SG3589): putative membrane protein [K03217]
secA (SG0137): preprotein translocase SecA subunit [K03070; EC 7.4.2.8]
secB (SG3730): protein-export protein SecB [K03071]
yacA (SG0136): conserved hypothetical protein [K13301]
ffh (SG2655): signal recognition particle protein [K03106; EC 3.6.5.4]
ftsY (SG3866): cell division protein [K03110]
tatA (SG3478): sec-independent protein translocase protein [K03116]
tatB (SG3477): sec-independent protein translocase protein [K03117]
tatC (SG3476): sec-independent protein translocase protein [K03118]
ybeC (SG0636): sec-independent protein translocase protein TatE [K03425]
lepB (SG2619): signal peptidase I [K03100; EC 3.4.21.89]
lspA (SG0050): lipoprotein signal peptidase [K03101; EC 3.4.23.36]
